2-carboxy-1,4-naphthoquinol biosynthesis in an organism or community that the file does not name
Subsystem of filtered-Reactions.tbl (DriesClose/Validation-PaRMMoSaHN), a genome-scale metabolic model of an organism or community that the file does not name. It holds 7 reactions and 6 genes.

- Chorismate <=> Isochorismate in the cytosol. Chorismate hydroxymutase (EC 5.4.4.2), encoded by MAHDIM_04410.
- H+ + 2-Oxoglutarate + Isochorismate => CO2 + 2-Succinyl-5-enolpyruvyl-6-hydroxy-3-cyclohexene-1-carboxylate in the cytosol. 2-succinyl-5-enolpyruvyl-6-hydroxy-3-cyclohexene-1-carboxylate synthase (EC 2.2.1.9), encoded by MAHDIM_04405.
- 2-Succinyl-5-enolpyruvyl-6-hydroxy-3-cyclohexene-1-carboxylate => Pyruvate + SHCHC in the cytosol. 2-succinyl-6-hydroxy-2,4-cyclohexadiene-1-carboxylate synthase (EC 4.2.99.20), encoded by MAHDIM_04400.
- SHCHC => H2O + Succinylbenzoate in the cytosol. (1R,6R)-6-hydroxy-2-succinylcyclohexa-2,4-diene-1-carboxylate hydrolyase (2-succinylbenzoate-forming) (EC 4.2.1.113), encoded by MAHDIM_04385.
- ATP + CoA + Succinylbenzoate => PPi + H+ + AMP + Succinylbenzoyl-CoA in the cytosol. O-Succinylbenzoate:CoA ligase (AMP-forming) (EC 6.2.1.26), encoded by MAHDIM_04390.
- Succinylbenzoyl-CoA => CoA + 1-4-Dihydroxy-2-naphthoate in the cytosol. O-Succinylbenzoyl-CoA 1,4-dihydroxy-2-naphthoate-lyase (EC 4.1.3.36), encoded by MAHDIM_04395.
- H+ + Succinylbenzoyl-CoA => H2O + 1,4-Dihydroxy-2-naphthoyl-CoA in the cytosol. 4-(2-carboxyphenyl)-4-oxobutanoyl-CoA dehydratase (cyclizing) (EC 4.1.3.36), encoded by MAHDIM_04395.